The Consensus Genome-Scale Metabolic Model of Yeast (hongzhonglu/digital_cell_course): Phenylalanine, tyrosine and tryptophan biosynthesis
Organism: Saccharomyces cerevisiae S288C
20 reactions and 14 genes.

1. 2-deoxy-D-arabino-heptulosonate 7-phosphate synthetase, EC 2.5.1.54
   D-erythrose 4-phosphate + H2O + phosphoenolpyruvate → 7-phospho-2-dehydro-3-deoxy-D-arabino-heptonic acid + phosphate  (mitochondrion)
   Genes: ARO3 or ARO4
   KEGG R01826; MetaNetX MNXR97218

2. 3-dehydroquinate synthase, EC 1.1.1.25, 2.5.1.19, 2.7.1.71, 4.2.1.10, 4.2.3.4
   7-phospho-2-dehydro-3-deoxy-D-arabino-heptonic acid → 3-dehydroquinate + phosphate  (cytoplasm)
   Genes: ARO1
   Evidence: PMID 6355828
   KEGG R03083; MetaNetX MNXR97447

3. 3-dehydroquinate dehydratase, EC 1.1.1.25, 2.5.1.19, 2.7.1.71, 4.2.1.10, 4.2.3.4
   3-dehydroquinate → 3-dehydroshikimate + H2O  (cytoplasm)
   Genes: ARO1
   KEGG R03084; MetaNetX MNXR97449

4. shikimate dehydrogenase, EC 1.1.1.25, 2.5.1.19, 2.7.1.71, 4.2.1.10, 4.2.3.4
   3-dehydroshikimate + H+ + NADPH → NADP(+) + shikimate  (cytoplasm)
   Genes: ARO1
   Evidence: PMID 6355828
   KEGG R02413; MetaNetX MNXR104378

5. prephenate dehydrogenase (NADP), EC 1.3.1.13
   NADP(+) + prephenate → 3-(4-hydroxyphenyl)pyruvate + CO2 + NADPH  (cytoplasm)
   Genes: TYR1
   Evidence: PMID 2697638
   KEGG R01730; MetaNetX MNXR103122

6. tyrosine transaminase, EC 2.6.1.57, 2.6.1.7
   3-(4-hydroxyphenyl)pyruvate + L-alanine ⇌ L-tyrosine + pyruvate  (cytoplasm)
   Genes: ARO9
   Evidence: PMID 9491082, 9491083
   KEGG R00734; MetaNetX MNXR105000

7. phenylalanine transaminase, EC 2.6.1.58, 2.6.1.7
   L-phenylalanine + pyruvate ⇌ keto-phenylpyruvate + L-alanine  (cytoplasm)
   Genes: ARO9
   Evidence: PMID 9491082, 9491083
   KEGG R00692; MetaNetX MNXR125716
   Note: MetaNetX ID curated (PR #220) | KEGG ID curated (PR #220)

8. phenylalanine transaminase, EC 2.6.1.39, 2.6.1.57
   2-oxoglutarate + L-phenylalanine ⇌ keto-phenylpyruvate + L-glutamate  (cytoplasm)
   Genes: ARO8
   Evidence: PMID 9491082, 9491083
   KEGG R00694; MetaNetX MNXR126234
   Note: MetaNetX ID curated (PR #220)

9. tryptophan transaminase, EC 2.6.1.57, 2.6.1.7
   keto-phenylpyruvate + L-tryptophan → indole-3-pyruvate + L-phenylalanine  (cytoplasm)
   Genes: ARO9
   Evidence: PMID 9491082, 9491083
   KEGG R00684; MetaNetX MNXR104947

10. shikimate kinase, EC 1.1.1.25, 2.5.1.19, 2.7.1.71, 4.2.1.10, 4.2.3.4
   ATP + shikimate → 3-phosphoshikimic acid + ADP + H+  (cytoplasm)
   Genes: ARO1
   Evidence: PMID 6355828
   KEGG R02412; MetaNetX MNXR104379

11. 3-phosphoshikimate 1-carboxyvinyltransferase, EC 1.1.1.25, 2.5.1.19, 2.7.1.71, 4.2.1.10, 4.2.3.4
   3-phosphoshikimic acid + phosphoenolpyruvate → 5-O-(1-carboxyvinyl)-3-phosphoshikimic acid + phosphate  (cytoplasm)
   Genes: ARO1
   Evidence: PMID 6355828
   KEGG R03460; MetaNetX MNXR103226

12. chorismate synthase, EC 4.2.3.5
   5-O-(1-carboxyvinyl)-3-phosphoshikimic acid → chorismate + phosphate  (cytoplasm)
   Genes: ARO2
   Evidence: PMID 8971708
   KEGG R01714; MetaNetX MNXR96709

13. anthranilate synthase, EC 4.1.3.27
   chorismate + L-glutamine → anthranilate + H+ + L-glutamate + pyruvate  (cytoplasm)
   Genes: TRP2 and TRP3
   Evidence: PMID 8001582
   KEGG R00986; MetaNetX MNXR95843

14. anthranilate phosphoribosyltransferase, EC 2.4.2.18
   anthranilate + PRPP → diphosphate + N-(5-phospho-beta-D-ribosyl)anthranilate  (cytoplasm)
   Genes: TRP4
   KEGG R01073; MetaNetX MNXR95842

15. phosphoribosylanthranilate isomerase, EC 5.3.1.24
   N-(5-phospho-beta-D-ribosyl)anthranilate → 1-(2-carboxyphenylamino)-1-deoxy-D-ribulose 5-phosphate  (cytoplasm)
   Genes: TRP1
   Evidence: PMID 348687
   KEGG R03509; MetaNetX MNXR103156

16. indole-3-glycerol-phosphate synthase, EC 4.1.1.48, 4.1.3.27
   1-(2-carboxyphenylamino)-1-deoxy-D-ribulose 5-phosphate + H+ → 1-C-(indol-3-yl)glycerol 3-phosphate + CO2 + H2O  (cytoplasm)
   Genes: TRP3
   Evidence: PMID 6323449
   KEGG R03508; MetaNetX MNXR100814

17. tryptophan synthase (indoleglycerol phosphate), EC 4.2.1.20
   1-C-(indol-3-yl)glycerol 3-phosphate + L-serine → glyceraldehyde 3-phosphate + H2O + L-tryptophan  (cytoplasm)
   Genes: TRP5
   Evidence: PMID 6342605
   MetaNetX MNXR132685

18. tryptophan transaminase, EC 2.6.1.39, 2.6.1.57
   2-oxoglutarate + L-tryptophan → indole-3-pyruvate + L-glutamate  (cytoplasm)
   Genes: ARO8
   Evidence: PMID 9491082, 9491083
   KEGG R00684; MetaNetX MNXR104947

19. chorismate mutase, EC 5.4.99.5
   chorismate → prephenate  (cytoplasm)
   Genes: ARO7
   Evidence: PMID 3027508
   KEGG R01715; MetaNetX MNXR96708

20. prephenate dehydratase, EC 4.2.1.51
   H+ + prephenate → CO2 + H2O + keto-phenylpyruvate  (cytoplasm)
   Genes: PHA2
   Evidence: PMID 7502583
   KEGG R01373; MetaNetX MNXR126086
   Note: MetaNetX ID curated (PR #220)